Limonene and pinene degradation in an organism or community that the file does not name
Subsystem of Skeletal Muscle ['T1(81436)'] (ACabbia/tissueModels-distance), a genome-scale metabolic model of an organism or community that the file does not name. It holds 4 reactions and 5 genes.
The model file names no subsystems; reactions are grouped by the subsystem or pathway that their identifiers have in BiGG, VMH, KEGG or MetaCyc, so a group may be only a fragment of its pathway.

- cis-2-Methyl-5-isopropylhexa-2,5-dienoyl-CoA + H2O <=> 3-Hydroxy-2,6-dimethyl-5-methylene-heptanoyl-CoA in the mitochondrion. cis-2-Methyl-5-isopropylhexa-2,5-dienoyl-CoA hydro-lyase (m) (EC 4.2.1.17), encoded by (HGNC:4801 and HGNC:4803) or HGNC:890.
- H2O + trans-2-Methyl-5-isopropylhexa-2,5-dienoyl-CoA <=> 3-Hydroxy-2,6-dimethyl-5-methylene-heptanoyl-CoA in the mitochondrion. trans-2-Methyl-5-isopropylhexa-2,5-dienoyl-CoA hydro-lyase (m) (EC 4.2.1.17), encoded by (HGNC:4801 and HGNC:4803) or HGNC:890.
- cis-2-Methyl-5-isopropylhexa-2,5-dienoyl-CoA + H2O <=> 3-Hydroxy-2,6-dimethyl-5-methylene-heptanoyl-CoA in the peroxisome. cis-2-Methyl-5-isopropylhexa-2,5-dienoyl-CoA hydro-lyase (x) (EC 4.2.1.17), encoded by HGNC:3149 or HGNC:3247.
- H2O + trans-2-Methyl-5-isopropylhexa-2,5-dienoyl-CoA <=> 3-Hydroxy-2,6-dimethyl-5-methylene-heptanoyl-CoA in the peroxisome. trans-2-Methyl-5-isopropylhexa-2,5-dienoyl-CoA hydro-lyase (x) (EC 4.2.1.17), encoded by HGNC:3149 or HGNC:3247.